NT5076 (franciscozorrilla/melanie_screen_GEMs): genome-scale metabolic model of an organism or community that the file does not name
File NT5076.xml in the GitHub repository franciscozorrilla/melanie_screen_GEMs.
Description: This model was built with CarveMe version 1.4.1

The model has 1654 reactions, 1189 metabolites and 711 genes. Metabolites by compartment: cytosol 835, periplasm 185, extracellular space 169.
The model file names no subsystems; reactions are grouped by the subsystem or pathway that their identifiers have in BiGG, VMH, KEGG or MetaCyc, so a group may be only a fragment of its pathway.

Subsystems (reactions, genes):
- Exchange and demand reactions: 174, 0
- Transport, Inner Membrane: 149, 73
- Cofactor and Prosthetic Group Biosynthesis: 124, 82
- Transport: 114, 131
- Cell Envelope Biosynthesis: 109, 37
- Glycerophospholipid metabolism: 99, 14
- Alternate Carbon Metabolism: 96, 77
- Nucleotide Salvage Pathway: 93, 48
- Transport, Outer Membrane Porin: 57, 0
- Transport, extracellular: 42, 25
- Membrane Lipid Metabolism: 37, 12
- Lipopolysaccharide Biosynthesis / Recycling: 34, 4
- Inorganic Ion Transport and Metabolism: 34, 21
- Arginine and proline metabolism: 29, 18
- Murein Recycling: 28, 9
- Tyrosine, Tryptophan, and Phenylalanine Metabolism: 22, 19
- Purine and Pyrimidine Biosynthesis: 21, 21
- Glycolysis / Gluconeogenesis: 20, 32
- Reactions with no subsystem: 18, 18
- Methionine Metabolism: 17, 15
- Valine, leucine, and isoleucine metabolism: 15, 12
- Oxidative Phosphorylation: 14, 15
- Fatty acid synthesis: 14, 4
- Folate Metabolism: 14, 15
- Threonine and Lysine Metabolism: 12, 15
- Transport, Outer Membrane: 11, 0
- Histidine metabolism: 11, 12
- Nitrogen metabolism: 11, 9
- Energy Metabolism: 11, 16
- Cysteine Metabolism: 10, 12
- Pyruvate metabolism: 9, 14
- Amino acids and related molecules: 9, 4
- Glycine and Serine Metabolism: 9, 13
- Pentose phosphate pathway: 9, 8
- Membrane Metabolism: 9, 0
- Citric Acid Cycle: 8, 8
- Carbohydrates and related molecules: 8, 6
- 4 hydroxyphenylacetate catabolism: 6, 2
- Murein Biosynthesis: 6, 2
- Alanine and Aspartate Metabolism: 5, 5
- Methylglyoxal Metabolism: 5, 5
- Amino Acid Metabolism: 5, 6
- Aromatic Compound degradation: 4, 1
- ATP-driven transport: 4, 9
- Aromatic Compounds Degradation, B Ketoadipate pathway: 4, 1
- Fatty Acid Metabolism: 4, 0
- Glutamate metabolism: 4, 6
- Anaplerotic Reactions: 4, 3
- NAD Metabolism: 4, 2
- Lysine biosynthesis: 3, 2
- Nucleotide Metabolism: 3, 3
- Pyrimidine metabolism: 3, 3
- Pyrimidine catabolism: 3, 2
- Fatty acid activation: 3, 2
- Sulfur metabolism: 3, 1
- Glycine, serine, alanine, and threonine metabolism: 3, 4
- Valine, leucine and isoleucine degradation: 3, 1
- Tyrosine metabolism: 2, 1
- Nucleotides: 2, 2
- Glycerolipid metabolism: 2, 2
- Tryptophan metabolism: 2, 4
- Purine metabolism: 2, 1
- Alternate Carbon and Nitrogen source, Amines and Polyamines Metabolism: 2, 0
- Folate biosynthesis: 2, 2
- Riboflavin metabolism: 2, 2
- Polyprenyl Metabolism: 2, 1
- Fructose and mannose metabolism: 2, 2
- Phosphate and sulfur: 2, 0
- Membrane bioenergetics: 2, 1
- Central Metabolism: 2, 2
- Starch and sucrose metabolism: 2, 2
- Vitamins and Cofactor Biosynthesis: 2, 2
- Biomass and maintenance functions: 2, 3
- TCA cycle: 2, 5
- Gluconeogenesis: 2, 0
- Respiration: 2, 2
- Alternate Carbon, Butanediol Metabolism: 1, 1
- Thiamine metabolism: 1, 1
- IMP Biosynthesis: 1, 1
- Phenylalanine, tyrosine and tryptophan biosynthesis: 1, 1
- beta-Alanine metabolism: 1, 0
- Coenzymes and prosthetic groups: 1, 1
- Other function: 1, 1
- Fatty Acid Degradation: 1, 2
- Methane metabolism: 1, 5
- Wood Ljungadhl Pathway: 1, 2
- Galactose metabolism: 1, 1
- Glycine, serine and threonine metabolism: 1, 3
- One carbon pool by folate: 1, 2
- Glyoxylate Metabolism: 1, 1
- Calvin cycle/Pentose phosphate pathway: 1, 1
- Nitrite metabolism: 1, 1
- Butanoate metabolism: 1, 0
- Lipids: 1, 4
- Fatty acid elongation: 1, 4
- Photosynthesis: 1, 1
- Nicotinate and nicotinamide metabolism: 1, 1
- Nitrate Reduction Pathway: 1, 0
- ORN transport: 1, 2
- Photorespiration/Glyoxylate Degredation: 1, 1
- Aromatic Acid Breakdown: 1, 0
- Glycolysis: 1, 1
- Propanoate metabolism: 1, 2
- Nucleotides and nucleic acids: 1, 1
- Raffinose Metabolism: 1, 1
- PEP-dependent transporter: 1, 1
- Alanine, aspartate and glutamate metabolism: 1, 0
- Oxidoreduction of electron transfer metabolites: 1, 0
- SUCC transport: 1, 1
- Lipopolysaccharide biosynthesis: 1, 1
- Cofactor and Prosthetic Group Metabolism: 1, 4
- Aminosugar metabolism: 1, 1

Biomass reaction Biomass reaction: 0.000215957 10-Formyltetrahydrofolate + 0.497466 L-Alanine + 0.000215957 S-Adenosyl-L-methionine + 0.286451 L-Arginine + 0.233442 L-Asparagine + 0.233442 L-Aspartate + 52.4155 ATP + 0.00504062 Calcium + 0.00504062 Chloride + 0.000557809 Coenzyme A + 9.68419e-05 Co2+ + 0.129292 CTP + 0.000686609 Cu2+ + 0.0886878 L-Cysteine + 0.0253397 DATP + 0.0261638 DCTP + 0.0261638 DGTP + 0.0253397 DTTP + 0.000215957 Flavin adenine dinucleotide oxidized + 0.00650293 Fe2+ + 0.00756142 Fe3+ + 0.254849 L-Glutamine + 0.254849 L-Glutamate + 0.59329 Glycine + 0.208303 GTP + 47.0666 H2O + 0.0917461 L-Histidine + 0.281354 L-Isoleucine + 0.189029 Potassium + 0.436303 L-Leucine + 0.332324 L-Lysine + 0.148832 L-Methionine + 0.00840103 Magnesium + 0.000215957 5,10-Methylenetetrahydrofolate + 0.000669178 Mn2+ + 9.68419e-05 Menaquinol 8 + 0.00177318 Nicotinamide adenine dinucleotide + 0.000432883 Nicotinamide adenine dinucleotide phosphate + 0.179414 L-Phenylalanine + 0.214074 L-Proline + 0.000215957 Pyridoxal 5'-phosphate + 0.000215957 Riboflavin + 0.208977 L-Serine + 0.004201 Sulfate + 0.000215957 5,6,7,8-Tetrahydrofolate + 0.000215957 Thiamine diphosphate + 0.245675 L-Threonine + 0.0550478 L-Tryptophan + 0.133541 L-Tyrosine + 0.0968419 Undecaprenyl-diphospho-N-acetylmuramoyl-(N-acetylglucosamine)-L-ala-D-glu-meso-2,6-diaminopimeloyl-D-ala-D-ala + 0.139553 UTP + 0.409798 L-Valine + 0.000330231 Zinc => 52.2462 ADP + 52.2462 H+ + 52.242 Phosphate + 0.749462 Diphosphate